Lactobacillus brevis strain EF (Tjmoutinho/Lactobacillus): Ubiquinone and other terpenoid-quinone biosynthesis
Organism: Levilactobacillus brevis
9 reactions and 4 genes.
The model file names no subsystems; reactions are grouped by the subsystem or pathway that their identifiers have in BiGG, VMH, KEGG or MetaCyc, so a group may be only a fragment of its pathway.

1. L-Tyrosine:2-oxoglutarate aminotransferase, EC 2.6.1.1, 2.6.1.5, 2.6.1.57
   2-Oxoglutarate + L-Tyrosine <=> L-Glutamate + p-hydroxyphenylpyruvate  (cytosol)
   Genes: 1580__SBML_DOTpSBML_DOT__peg_._1775 or 1580__SBML_DOTpSBML_DOT__peg_._528

2. O-Succinylbenzoate:CoA ligase (AMP-forming), EC 6.2.1.26
   ATP + CoA + Succinylbenzoate => PPi + AMP + H+ + Succinylbenzoyl-CoA  (cytosol)
   Genes: 1580__SBML_DOTpSBML_DOT__peg_._14

3. 4-(2-carboxyphenyl)-4-oxobutanoyl-CoA dehydratase (cyclizing), EC 4.1.3.36
   H+ + Succinylbenzoyl-CoA => H2O + 1,4-Dihydroxy-2-naphthoyl-CoA  (cytosol)
   Genes: 1580__SBML_DOTpSBML_DOT__peg_._15

4. rxn03397_c, EC 2.1.1.201
   S-Adenosyl-L-methionine + 2-Octaprenyl-6-methoxy-1,4-benzoquinone => S-Adenosyl-homocysteine + H+ + 2-Octaprenyl-3-methyl-6-methoxy-1,4-benzoquinone  (cytosol)

5. 2-Octaprenyl-3-methyl-6-methoxy-1,4-benzoquinone ,NADPH2:oxygen oxidoreductase, EC 1.14.13.-
   NADPH + O2 + H+ + 2-Octaprenyl-3-methyl-6-methoxy-1,4-benzoquinone => H2O + NADP + 2-Octaprenyl-3-methyl-5-hydroxy-6-methoxy-1,4-benzoquinone  (cytosol)

6. 3-demethylubiquinone-9 3-o-methyltransferase, EC 2.1.1.64
   S-Adenosyl-L-methionine + 2-Octaprenyl-3-methyl-5-hydroxy-6-methoxy-1,4-benzoquinone => S-Adenosyl-homocysteine + H+ + Ubiquinone-8  (cytosol)

7. all-trans-octaprenyl-diphosphate:4-hydroxybenzoate 3-octaprenyltransferase, EC 2.5.1.-, 2.5.1.39
   4-Hydroxybenzoate + Farnesylfarnesylgeraniol => PPi + H+ + 3-Octaprenyl-4-hydroxybenzoate  (cytosol)

8. 3-octaprenyl-4-hydroxybenzoate carboxy-lyase, EC 4.1.1.-
   H+ + 3-Octaprenyl-4-hydroxybenzoate => CO2 + 2-Octaprenylphenol  (cytosol)

9. S-adenosyl-L-methionine:3-(all-trans-octaprenyl)benzene-1,2-diol 2-O-methyltransferase, EC 2.1.1.222
   S-Adenosyl-L-methionine + 2-Octaprenyl-6-hydroxyphenol => S-Adenosyl-homocysteine + H+ + 2-Octaprenyl-6-methoxyphenol  (cytosol)

Genes: 1580__SBML_DOTpSBML_DOT__peg_._1775, 1580__SBML_DOTpSBML_DOT__peg_._528, 1580__SBML_DOTpSBML_DOT__peg_._15, 1580__SBML_DOTpSBML_DOT__peg_._14